A KEGG organism pathway
Organism: Rickettsia rickettsii Hlp#2 (Prokaryotes > Bacteria > Alphaproteobacteria > Rickettsia)
The steps and any description are KEGG's general ones. This genome's genes are matched to them by orthology.

Reaction sequence 1 (genes listed for only part of it):
Step 1: UDP-N-acetyl-alpha-D-glucosamine => UDP-3-O-(3-hydroxytetradecanoyl)-N-acetylglucosamine. (3R)-3-Hydroxytetradecanoyl-[acyl-carrier protein] + UDP-N-acetyl-alpha-D-glucosamine <=> Acyl-carrier protein + UDP-3-O-(3-hydroxytetradecanoyl)-N-acetylglucosamine (R04567, EC 2.3.1.129). Catalysed by UDP-N-acetylglucosamine acyltransferase: RPK_00035.
Step 2: UDP-3-O-(3-hydroxytetradecanoyl)-N-acetylglucosamine => UDP-3-O-(3-hydroxytetradecanoyl)-D-glucosamine. UDP-3-O-(3-hydroxytetradecanoyl)-N-acetylglucosamine + H2O <=> UDP-3-O-(3-hydroxytetradecanoyl)-D-glucosamine + Acetate (R04587, EC 3.5.1.108). Catalysed by UDP-3-O-[3-hydroxymyristoyl] N-acetylglucosamine deacetylase: lpxC (RPK_01895).
Step 3: UDP-3-O-(3-hydroxytetradecanoyl)-D-glucosamine => UDP-2,3-bis(3-hydroxytetradecanoyl)glucosamine. UDP-3-O-(3-hydroxytetradecanoyl)-D-glucosamine + (3R)-3-Hydroxytetradecanoyl-[acyl-carrier protein] <=> UDP-2,3-bis(3-hydroxytetradecanoyl)glucosamine + Acyl-carrier protein (R04550, EC 2.3.1.191). Catalysed by UDP-3-O-[3-hydroxymyristoyl] glucosamine N-acyltransferase: lpxD (RPK_00045).
Step 4: UDP-2,3-bis(3-hydroxytetradecanoyl)glucosamine => Lipid X. UDP-2,3-bis(3-hydroxytetradecanoyl)glucosamine + H2O <=> UMP + Lipid X (R04549, EC 3.6.1.54). Catalysed by UDP-2,3-diacylglucosamine hydrolase: RPK_06135.
Step 5: UDP-2,3-bis(3-hydroxytetradecanoyl)glucosamine + Lipid X => Lipid A disaccharide. UDP-2,3-bis(3-hydroxytetradecanoyl)glucosamine + Lipid X <=> UDP + Lipid A disaccharide (R04606, EC 2.4.1.182). Catalysed by lipid-A-disaccharide synthase: lpxB (RPK_03990).
Step 6: Lipid A disaccharide => 2,3,2'3'-Tetrakis(3-hydroxytetradecanoyl)-D-glucosaminyl-1,6-beta-D-glucosamine 1,4'-bisphosphate. ATP + Lipid A disaccharide <=> ADP + 2,3,2'3'-Tetrakis(3-hydroxytetradecanoyl)-D-glucosaminyl-1,6-beta-D-glucosamine 1,4'-bisphosphate (R04657, EC 2.7.1.130). Catalysed by tetraacyldisaccharide 4'-kinase: lpxK (RPK_06050).
Step 7: 2,3,2'3'-Tetrakis(3-hydroxytetradecanoyl)-D-glucosaminyl-1,6-beta-D-glucosamine 1,4'-bisphosphate => 3-Deoxy-D-manno-octulosonyl-lipid IV(A). 2,3,2'3'-Tetrakis(3-hydroxytetradecanoyl)-D-glucosaminyl-1,6-beta-D-glucosamine 1,4'-bisphosphate + CMP-3-deoxy-D-manno-octulosonate <=> 3-Deoxy-D-manno-octulosonyl-lipid IV(A) + CMP (R04658, EC 2.4.99.12). Catalysed by 3-deoxy-D-manno-octulosonic-acid transferase: RPK_00650.
Step 8: 3-Deoxy-D-manno-octulosonyl-lipid IV(A) => KDO2-lipid IVA. 3-Deoxy-D-manno-octulosonyl-lipid IV(A) + CMP-3-deoxy-D-manno-octulosonate <=> KDO2-lipid IVA + CMP (R05074, EC 2.4.99.13). Catalysed by 3-deoxy-D-manno-octulosonic-acid transferase: RPK_00650.
Step 9: KDO2-lipid IVA => Lauroyl-KDO2-lipid IV(A). Dodecanoyl-[acyl-carrier protein] + KDO2-lipid IVA <=> Lauroyl-KDO2-lipid IV(A) + Acyl-carrier protein (R05146, EC 2.3.1.241). Catalysed by Kdo2-lipid IVA lauroyltransferase/acyltransferase: RPK_06045.
Step 10: Lauroyl-KDO2-lipid IV(A) => KDO2-lipid A. Reaction R05075. No gene is listed for this step.

Further reactions:
* Octadecanoyl-[acyl-carrier protein] + H. pylori KDO2-lipid IVA <=> Stearoyl-KDO2-lipid IVA + Acyl-carrier protein (R12193, EC 2.3.1.-). Catalysed by Kdo2-lipid IVA lauroyltransferase/acyltransferase: RPK_06045.
* 3-Deoxy-D-manno-octulosonyl-lipid IV(A) + CMP-3-deoxy-D-manno-octulosonate <=> Di[3-deoxy-D-manno-octulosonyl]-lipid IV(A) + CMP (R06285, EC 2.4.99.13). Catalysed by 3-deoxy-D-manno-octulosonic-acid transferase: RPK_00650.

This pathway is Lipopolysaccharide biosynthesis - Rickettsia rickettsii Hlp#2.
KEGG pathway rrp00540
Class: Metabolism > Glycan biosynthesis and metabolism
